One subsystem of AGORA2 Escherichia coli P0301867 2, a genome-scale metabolic model of Escherichia coli P0301867 2, version 2.01: 1143 reactions (part 2 of 6).

- 2-Oxoglutarate [periplasm] + H+ [periplasm] <-> 2-Oxoglutarate [cytosol] + H+ [cytosol]. 2-oxoglutarate reversible transport via symport, periplasmatic, no gene assigned.
- L-alanyl-L-aspartate [extracellular space] <-> L-alanyl-L-aspartate [periplasm]. L-alanyl-L-aspartate diffusion extracellular to periplasm, no gene assigned.
- L-alanyl-L-aspartate [periplasm] + ATP [cytosol] + H2O [cytosol] -> ADP [cytosol] + L-alanyl-L-aspartate [cytosol] + H+ [cytosol] + phosphate [cytosol]. L-alanyl-L-aspartate transport via ABC system, periplasmatic, no gene assigned.
- L-alanyl-L-glutamine [extracellular space] <-> L-alanyl-L-glutamine [periplasm]. L-alanyl-L-glutamine diffusion extracellular to periplasm, no gene assigned.
- L-alanyl-L-glutamine [periplasm] + ATP [cytosol] + H2O [cytosol] -> ADP [cytosol] + L-alanyl-L-glutamine [cytosol] + H+ [cytosol] + phosphate [cytosol]. L-alanyl-L-glutamine transport via ABC system, periplasmatic, no gene assigned.
- L-alanyl-L-glutamate [extracellular space] <-> L-alanyl-L-glutamate [periplasm]. L-alanyl-L-glutamate diffusion extracellular to periplasm, no gene assigned.
- L-alanyl-L-glutamate [periplasm] + ATP [cytosol] + H2O [cytosol] -> ADP [cytosol] + L-alanyl-L-glutamate [cytosol] + H+ [cytosol] + phosphate [cytosol]. L-alanyl-L-glutamate transport via ABC system, periplasmatic, no gene assigned.
- L-alanylglycine [extracellular space] <-> L-alanylglycine [periplasm]. L-alanylglycine diffusion extracellular to periplasm, no gene assigned.
- L-alanylglycine [periplasm] + ATP [cytosol] + H2O [cytosol] -> ADP [cytosol] + L-alanylglycine [cytosol] + H+ [cytosol] + phosphate [cytosol]. L-alanylglycine transport via ABC system, periplasmatic, no gene assigned.
- L-alanyl-L-histidine [extracellular space] <-> L-alanyl-L-histidine [periplasm]. L-alanyl-L-histidine diffusion extracellular to periplasm, no gene assigned.
- L-alanyl-L-histidine [periplasm] + ATP [cytosol] + H2O [cytosol] -> ADP [cytosol] + L-alanyl-L-histidine [cytosol] + H+ [cytosol] + phosphate [cytosol]. L-alanyl-L-histidine transport via ABC system, periplasmatic, no gene assigned.
- L-alanyl-L-leucine [extracellular space] <-> L-alanyl-L-leucine [periplasm]. L-alanyl-L-leucine diffusion extracellular to periplasm, no gene assigned.
- L-alanyl-L-leucine [periplasm] + ATP [cytosol] + H2O [cytosol] -> ADP [cytosol] + L-alanyl-L-leucine [cytosol] + H+ [cytosol] + phosphate [cytosol]. L-alanyl-L-leucine transport via ABC system, periplasmatic, no gene assigned.
- L-alanyl-L-threonine [extracellular space] <-> L-alanyl-L-threonine [periplasm]. L-alanyl-L-threonine diffusion extracellular to periplasm, no gene assigned.
- L-alanyl-L-threonine [periplasm] + ATP [cytosol] + H2O [cytosol] -> ADP [cytosol] + L-alanyl-L-threonine [cytosol] + H+ [cytosol] + phosphate [cytosol]. L-alanyl-L-threonine transport via ABC system, periplasmatic, no gene assigned.
- D-alanine [extracellular space] <-> D-alanine [periplasm]. D-alanine diffusion extracellular to periplasm, no gene assigned.
- D-alanine [periplasm] + H+ [periplasm] <-> D-alanine [cytosol] + H+ [cytosol]. D-Alanine Transport via Proton Symport, periplasmatic, no gene assigned.
- L-alanine [extracellular space] <-> L-alanine [periplasm]. L-alanine diffusion extracellular to periplasm, no gene assigned.
- L-alanine [periplasm] <-> L-alanine [cytosol]. Transport of Alanine via Pat4, periplasmatic, no gene assigned.
- L-alanine [periplasm] + H+ [periplasm] -> L-alanine [cytosol] + H+ [cytosol]. L-alanine transport in via proton symport, periplasmatic, no gene assigned.
- Allantoin [extracellular space] <-> Allantoin [periplasm]. Allantoin diffusion extracellular to periplasm, no gene assigned.
- Allantoin [periplasm] + H+ [periplasm] <-> Allantoin [cytosol] + H+ [cytosol]. Allatoin transport in via proton symport, periplasmatic, no gene assigned.
- 4-Hydroxyalprazolam Glucuronide [extracellular space] <-> 4-Hydroxyalprazolam Glucuronide [periplasm]. 4-Hydroxyalprazolam Glucuronide diffusion extracellular to periplasm, no gene assigned.
- 4-Hydroxyalprazolam Glucuronide [periplasm] + H+ [periplasm] -> 4-Hydroxyalprazolam Glucuronide [cytosol] + H+ [cytosol]. Glucuronate transport in via proton symport 4-Hydroxyalprazolam Glucuronide, periplasmatic, no gene assigned.
- 4-Hydroxyalprazolam [cytosol] -> 4-Hydroxyalprazolam [periplasm]. beta-glucuronidase reaction product export 4-Hydroxyalprazolam, periplasmatic, no gene assigned.
- 4-Hydroxyalprazolam [extracellular space] <-> 4-Hydroxyalprazolam [periplasm]. 4-Hydroxyalprazolam diffusion extracellular to periplasm, no gene assigned.
- Alpha-Hydroxyalprazolam Glucuronide [extracellular space] <-> Alpha-Hydroxyalprazolam Glucuronide [periplasm]. Alpha-Hydroxyalprazolam Glucuronide diffusion extracellular to periplasm, no gene assigned.
- Alpha-Hydroxyalprazolam Glucuronide [periplasm] + H+ [periplasm] -> Alpha-Hydroxyalprazolam Glucuronide [cytosol] + H+ [cytosol]. Glucuronate transport in via proton symport Alpha-Hydroxyalprazolam Glucuronide, periplasmatic, no gene assigned.
- Alpha-Hydroxyalprazolam [cytosol] -> Alpha-Hydroxyalprazolam [periplasm]. beta-glucuronidase reaction product export Alpha-Hydroxyalprazolam, periplasmatic, no gene assigned.
- Alpha-Hydroxyalprazolam [extracellular space] <-> Alpha-Hydroxyalprazolam [periplasm]. Alpha-Hydroxyalprazolam diffusion extracellular to periplasm, no gene assigned.
- Desmethylalfentanil Glucuronide (AM14 Glucuronide) [extracellular space] <-> Desmethylalfentanil Glucuronide (AM14 Glucuronide) [periplasm]. Desmethylalfentanil Glucuronide (AM14 Glucuronide) diffusion extracellular to periplasm, no gene assigned.
- Desmethylalfentanil Glucuronide (AM14 Glucuronide) [periplasm] + H+ [periplasm] -> Desmethylalfentanil Glucuronide (AM14 Glucuronide) [cytosol] + H+ [cytosol]. Glucuronate transport in via proton symport Desmethylalfentanil Glucuronide (AM14 Glucuronide), periplasmatic, no gene assigned.
- Desmethylalfentanil (AM14) [cytosol] -> Desmethylalfentanil (AM14) [periplasm]. beta-glucuronidase reaction product export Desmethylalfentanil (AM14), periplasmatic, no gene assigned.
- Desmethylalfentanil (AM14) [extracellular space] <-> Desmethylalfentanil (AM14) [periplasm]. Desmethylalfentanil (AM14) diffusion extracellular to periplasm, no gene assigned.
- AM1c (cyclosporine) [cytosol] -> AM1c (cyclosporine) [periplasm]. beta-glucuronidase reaction product export AM1c (cyclosporine), periplasmatic, no gene assigned.
- AM1c (cyclosporine) [extracellular space] <-> AM1c (cyclosporine) [periplasm]. AM1c (cyclosporine) diffusion extracellular to periplasm, no gene assigned.
- AM1c-glucuronide (cyclosporine) [extracellular space] <-> AM1c-glucuronide (cyclosporine) [periplasm]. AM1c-glucuronide (cyclosporine) diffusion extracellular to periplasm, no gene assigned.
- AM1c-glucuronide (cyclosporine) [periplasm] + H+ [periplasm] -> AM1c-glucuronide (cyclosporine) [cytosol] + H+ [cytosol]. Glucuronate transport in via proton symport AM1c-glucuronide (cyclosporine), periplasmatic, no gene assigned.
- N-(4-Hydroxyphenyl)Propanamide Glucuronide (AM5 Glucuronide) [extracellular space] <-> N-(4-Hydroxyphenyl)Propanamide Glucuronide (AM5 Glucuronide) [periplasm]. N-(4-Hydroxyphenyl)Propanamide Glucuronide (AM5 Glucuronide) diffusion extracellular to periplasm, no gene assigned.
- N-(4-Hydroxyphenyl)Propanamide Glucuronide (AM5 Glucuronide) [periplasm] + H+ [periplasm] -> N-(4-Hydroxyphenyl)Propanamide Glucuronide (AM5 Glucuronide) [cytosol] + H+ [cytosol]. Glucuronate transport in via proton symport N-(4-Hydroxyphenyl)Propanamide Glucuronide (AM5 Glucuronide), periplasmatic, no gene assigned.
- N-(4-Hydroxyphenyl)Propanamide (AM5) [cytosol] -> N-(4-Hydroxyphenyl)Propanamide (AM5) [periplasm]. beta-glucuronidase reaction product export N-(4-Hydroxyphenyl)Propanamide (AM5), periplasmatic, no gene assigned.
- N-(4-Hydroxyphenyl)Propanamide (AM5) [extracellular space] <-> N-(4-Hydroxyphenyl)Propanamide (AM5) [periplasm]. N-(4-Hydroxyphenyl)Propanamide (AM5) diffusion extracellular to periplasm, no gene assigned.
- Desmethylnoralfentanil Glucuronide (AM6 Glucuronide) [extracellular space] <-> Desmethylnoralfentanil Glucuronide (AM6 Glucuronide) [periplasm]. Desmethylnoralfentanil Glucuronide (AM6 Glucuronide) diffusion extracellular to periplasm, no gene assigned.
- Desmethylnoralfentanil Glucuronide (AM6 Glucuronide) [periplasm] + H+ [periplasm] -> Desmethylnoralfentanil Glucuronide (AM6 Glucuronide) [cytosol] + H+ [cytosol]. Glucuronate transport in via proton symport Desmethylnoralfentanil Glucuronide (AM6 Glucuronide), periplasmatic, no gene assigned.
- Desmethylnoralfentanil (AM6) [cytosol] -> Desmethylnoralfentanil (AM6) [periplasm]. beta-glucuronidase reaction product export Desmethylnoralfentanil (AM6), periplasmatic, no gene assigned.
- Desmethylnoralfentanil (AM6) [extracellular space] <-> Desmethylnoralfentanil (AM6) [periplasm]. Desmethylnoralfentanil (AM6) diffusion extracellular to periplasm, no gene assigned.
- Carboxylamiodarone Glucuronide (M19) [extracellular space] <-> Carboxylamiodarone Glucuronide (M19) [periplasm]. Carboxylamiodarone Glucuronide (M19) diffusion extracellular to periplasm, no gene assigned.
- Carboxylamiodarone Glucuronide (M19) [periplasm] + H+ [periplasm] -> Carboxylamiodarone Glucuronide (M19) [cytosol] + H+ [cytosol]. Glucuronate transport in via proton symport Carboxylamiodarone Glucuronide (M19), periplasmatic, no gene assigned.
- Carboxylamiodarone (M12) [cytosol] -> Carboxylamiodarone (M12) [periplasm]. beta-glucuronidase reaction product export Carboxylamiodarone (M12), periplasmatic, no gene assigned.
- Carboxylamiodarone (M12) [extracellular space] <-> Carboxylamiodarone (M12) [periplasm]. Carboxylamiodarone (M12) diffusion extracellular to periplasm, no gene assigned.
- Amiodarone Glucuronide (M16) [extracellular space] <-> Amiodarone Glucuronide (M16) [periplasm]. Amiodarone Glucuronide (M16) diffusion extracellular to periplasm, no gene assigned.
- Amiodarone Glucuronide (M16) [periplasm] + H+ [periplasm] -> Amiodarone Glucuronide (M16) [cytosol] + H+ [cytosol]. Glucuronate transport in via proton symport Amiodarone Glucuronide (M16), periplasmatic, no gene assigned.
- Amiodarone [cytosol] -> Amiodarone [periplasm]. beta-glucuronidase reaction product export Amiodarone, periplasmatic, no gene assigned.
- Amiodarone [extracellular space] <-> Amiodarone [periplasm]. Amiodarone diffusion extracellular to periplasm, no gene assigned.
- Amantadine M6 Glucuronide [extracellular space] <-> Amantadine M6 Glucuronide [periplasm]. Amantadine M6 Glucuronide diffusion extracellular to periplasm, no gene assigned.
- Amantadine M6 Glucuronide [periplasm] + H+ [periplasm] -> Amantadine M6 Glucuronide [cytosol] + H+ [cytosol]. Glucuronate transport in via proton symport Amantadine M6 Glucuronide, periplasmatic, no gene assigned.
- Oxidation Product Of M3 M6 [cytosol] -> Oxidation Product Of M3 M6 [periplasm]. beta-glucuronidase reaction product export Oxidation Product Of M3 M6, periplasmatic, no gene assigned.
- Oxidation Product Of M3 M6 [extracellular space] <-> Oxidation Product Of M3 M6 [periplasm]. Oxidation Product Of M3 M6 diffusion extracellular to periplasm, no gene assigned.
- 4-Aminobenzoylglycine Glucuronide [extracellular space] <-> 4-Aminobenzoylglycine Glucuronide [periplasm]. 4-Aminobenzoylglycine Glucuronide diffusion extracellular to periplasm, no gene assigned.
- 4-Aminobenzoylglycine Glucuronide [periplasm] + H+ [periplasm] -> 4-Aminobenzoylglycine Glucuronide [cytosol] + H+ [cytosol]. Glucuronate transport in via proton symport 4-Aminobenzoylglycine Glucuronide, periplasmatic, no gene assigned.
- 4-Aminobenzoylglycine [cytosol] -> 4-Aminobenzoylglycine [periplasm]. beta-glucuronidase reaction product export 4-Aminobenzoylglycine, periplasmatic, no gene assigned.
- 4-Aminobenzoylglycine [extracellular space] <-> 4-Aminobenzoylglycine [periplasm]. 4-Aminobenzoylglycine diffusion extracellular to periplasm, no gene assigned.
- 7-Amino Nitrozepam [extracellular space] <-> 7-Amino Nitrozepam [periplasm]. 7-Amino Nitrozepam diffusion extracellular to periplasm, no gene assigned.
- L-arabinose [extracellular space] <-> L-arabinose [periplasm]. L-arabinose diffusion extracellular to periplasm, no gene assigned.
- L-arabinose [periplasm] + ATP [cytosol] + H2O [cytosol] -> ADP [cytosol] + L-arabinose [cytosol] + H+ [cytosol] + phosphate [cytosol]. L-arabinose transport via ABC system, periplasmatic (EC 3.6.3.17), no gene assigned.
- Arbutin [extracellular space] <-> Arbutin [periplasm]. Arbutin diffusion extracellular to periplasm, no gene assigned.
- Arbutin [periplasm] + Phosphoenolpyruvate [cytosol] -> Arbutin 6-phosphate [cytosol] + Pyruvate [cytosol]. arbutin transport via PEP:Pyr PTS, periplasmatic, no gene assigned.
- L-arginine [extracellular space] <-> L-arginine [periplasm]. L-arginine diffusion extracellular to periplasm, no gene assigned.
- L-arginine [periplasm] + Ornithine [cytosol] <-> L-arginine [cytosol] + Ornithine [periplasm]. Y+Lat2 Utilized Transport, periplasmatic, no gene assigned.
- ATP [cytosol] + H2O [cytosol] + Ornithine [periplasm] -> ADP [cytosol] + H+ [cytosol] + Ornithine [cytosol] + phosphate [cytosol]. ornithine transport via ABC system, periplasmatic (EC 3.6.3.21), no gene assigned.
- Ornithine [cytosol] + Putrescine [periplasm] <-> Ornithine [periplasm] + Putrescine [cytosol]. putrescine/ornithine antiporter, periplasmatic, no gene assigned.
- Ornithine [extracellular space] <-> Ornithine [periplasm]. Ornithine diffusion extracellular to periplasm, no gene assigned.
- Putrescine [cytosol] -> Putrescine [periplasm]. putrescine excretion (cytosol to extracellular), periplasmatic, no gene assigned.
- ATP [cytosol] + H2O [cytosol] + Putrescine [periplasm] -> ADP [cytosol] + H+ [cytosol] + phosphate [cytosol] + Putrescine [cytosol]. Putrescine-ABC transport, periplasmatic (EC 3.6.3.31), no gene assigned.
- H+ [periplasm] + Putrescine [periplasm] -> H+ [cytosol] + Putrescine [cytosol]. putrescine transport in via proton symport, periplasmatic, no gene assigned.
- Putrescine [extracellular space] <-> Putrescine [periplasm]. Putrescine diffusion extracellular to periplasm, no gene assigned.
- L-asparagine [extracellular space] <-> L-asparagine [periplasm]. L-asparagine diffusion extracellular to periplasm, no gene assigned.
- L-asparagine [periplasm] + H+ [periplasm] <-> L-asparagine [cytosol] + H+ [cytosol]. L-asparagine reversible transport via proton symport, periplasmatic, no gene assigned.
- arsenite [extracellular space] <-> arsenite [periplasm]. arsenite diffusion extracellular to periplasm, no gene assigned.
- arsenite [periplasm] <-> arsenite [cytosol]. arsenite transport via diffusion, periplasmatic, no gene assigned.
- arsenate [extracellular space] <-> arsenate [periplasm]. arsenate diffusion extracellular to periplasm, no gene assigned.
- arsenate [periplasm] <-> arsenate [cytosol]. Arsenate transport via permease, periplasmatic, no gene assigned.
- L-aspartate [extracellular space] <-> L-aspartate [periplasm]. L-aspartate diffusion extracellular to periplasm, no gene assigned.
- L-aspartate [periplasm] + ATP [cytosol] + H2O [cytosol] -> ADP [cytosol] + L-aspartate [cytosol] + H+ [cytosol] + phosphate [cytosol]. L-aspartate transport via ABC system, periplasmatic (EC 3.6.3.21), no gene assigned.
- L-aspartate [periplasm] + 2 H+ [periplasm] -> L-aspartate [cytosol] + 2 H+ [cytosol]. Aspartate transport via proton symport (2 H) irreversible, periplasmatic, no gene assigned.
- L-aspartate [periplasm] + 3 H+ [periplasm] -> L-aspartate [cytosol] + 3 H+ [cytosol]. L-asparate transport via proton symport (3 H), periplasmatic, no gene assigned.
- atorvastatin-acid [cytosol] -> atorvastatin-acid [periplasm]. beta-glucuronidase reaction product export atorvastatin-acid, periplasmatic, no gene assigned.
- atorvastatin-acid [extracellular space] <-> atorvastatin-acid [periplasm]. atorvastatin-acid diffusion extracellular to periplasm, no gene assigned.
- atorvastatin-acyl-glucuronide / G2 [extracellular space] <-> atorvastatin-acyl-glucuronide / G2 [periplasm]. atorvastatin-acyl-glucuronide / G2 diffusion extracellular to periplasm, no gene assigned.
- atorvastatin-acyl-glucuronide / G2 [periplasm] + H+ [periplasm] -> atorvastatin-acyl-glucuronide / G2 [cytosol] + H+ [cytosol]. Glucuronate transport in via proton symport atorvastatin-acyl-glucuronide / G2, periplasmatic, no gene assigned.
- atorvastatin-ether-glucuronide -G1 [extracellular space] <-> atorvastatin-ether-glucuronide -G1 [periplasm]. atorvastatin-ether-glucuronide -G1 diffusion extracellular to periplasm, no gene assigned.
- atorvastatin-ether-glucuronide -G1 [periplasm] + H+ [periplasm] -> atorvastatin-ether-glucuronide -G1 [cytosol] + H+ [cytosol]. Glucuronate transport in via proton symport atorvastatin-ether-glucuronide -G1, periplasmatic, no gene assigned.
- atorvastatin-lactone-ether-glucuronide / G3 [extracellular space] <-> atorvastatin-lactone-ether-glucuronide / G3 [periplasm]. atorvastatin-lactone-ether-glucuronide / G3 diffusion extracellular to periplasm, no gene assigned.
- atorvastatin-lactone-ether-glucuronide / G3 [periplasm] + H+ [periplasm] -> atorvastatin-lactone-ether-glucuronide / G3 [cytosol] + H+ [cytosol]. Glucuronate transport in via proton symport atorvastatin-lactone-ether-glucuronide / G3, periplasmatic, no gene assigned.
- atorvastatin-lactone [cytosol] -> atorvastatin-lactone [periplasm]. beta-glucuronidase reaction product export atorvastatin-lactone, periplasmatic, no gene assigned.
- atorvastatin-lactone [extracellular space] <-> atorvastatin-lactone [periplasm]. atorvastatin-lactone diffusion extracellular to periplasm, no gene assigned.
- Bis-(P-Hydroxy-Phenyl)-Pyridyl-2-Methane Glucuronide [extracellular space] <-> Bis-(P-Hydroxy-Phenyl)-Pyridyl-2-Methane Glucuronide [periplasm]. Bis-(P-Hydroxy-Phenyl)-Pyridyl-2-Methane Glucuronide diffusion extracellular to periplasm, no gene assigned.
- Bis-(P-Hydroxy-Phenyl)-Pyridyl-2-Methane Glucuronide [periplasm] + H+ [periplasm] -> Bis-(P-Hydroxy-Phenyl)-Pyridyl-2-Methane Glucuronide [cytosol] + H+ [cytosol]. Glucuronate transport in via proton symport Bis-(P-Hydroxy-Phenyl)-Pyridyl-2-Methane Glucuronide, periplasmatic, no gene assigned.
- (Bis-(P-Hydroxyphenyl)-Pyridyl-2-Methane [cytosol] -> (Bis-(P-Hydroxyphenyl)-Pyridyl-2-Methane [periplasm]. beta-glucuronidase reaction product export (Bis-(P-Hydroxyphenyl)-Pyridyl-2-Methane, periplasmatic, no gene assigned.
- (Bis-(P-Hydroxyphenyl)-Pyridyl-2-Methane [extracellular space] <-> (Bis-(P-Hydroxyphenyl)-Pyridyl-2-Methane [periplasm]. (Bis-(P-Hydroxyphenyl)-Pyridyl-2-Methane diffusion extracellular to periplasm, no gene assigned.
- BILR 355 [cytosol] -> BILR 355 [periplasm]. beta-glucuronidase reaction product export BILR 355, periplasmatic, no gene assigned.
- BILR 355 [extracellular space] <-> BILR 355 [periplasm]. BILR 355 diffusion extracellular to periplasm, no gene assigned.
- BILR M10 [extracellular space] <-> BILR M10 [periplasm]. BILR M10 diffusion extracellular to periplasm, no gene assigned.
- BILR M10 [periplasm] + H+ [periplasm] -> BILR M10 [cytosol] + H+ [cytosol]. Glucuronate transport in via proton symport BILR M10, periplasmatic, no gene assigned.
- BILR M12 [extracellular space] <-> BILR M12 [periplasm]. BILR M12 diffusion extracellular to periplasm, no gene assigned.
- BILR M12 [periplasm] + H+ [periplasm] -> BILR M12 [cytosol] + H+ [cytosol]. Glucuronate transport in via proton symport BILR M12, periplasmatic, no gene assigned.
- BILR M14 [cytosol] -> BILR M14 [periplasm]. beta-glucuronidase reaction product export BILR M14, periplasmatic, no gene assigned.
- BILR M14 [extracellular space] <-> BILR M14 [periplasm]. BILR M14 diffusion extracellular to periplasm, no gene assigned.
- BILR M15 [extracellular space] <-> BILR M15 [periplasm]. BILR M15 diffusion extracellular to periplasm, no gene assigned.
- BILR M15 [periplasm] + H+ [periplasm] -> BILR M15 [cytosol] + H+ [cytosol]. Glucuronate transport in via proton symport BILR M15, periplasmatic, no gene assigned.
- BILR M16 [extracellular space] <-> BILR M16 [periplasm]. BILR M16 diffusion extracellular to periplasm, no gene assigned.
- BILR M16 [periplasm] + H+ [periplasm] -> BILR M16 [cytosol] + H+ [cytosol]. Glucuronate transport in via proton symport BILR M16, periplasmatic, no gene assigned.
- BILR M7 [cytosol] -> BILR M7 [periplasm]. beta-glucuronidase reaction product export BILR M7, periplasmatic, no gene assigned.
- BILR M7 [extracellular space] <-> BILR M7 [periplasm]. BILR M7 diffusion extracellular to periplasm, no gene assigned.
- Bosentan Glucuronide [extracellular space] <-> Bosentan Glucuronide [periplasm]. Bosentan Glucuronide diffusion extracellular to periplasm, no gene assigned.
- Bosentan Glucuronide [periplasm] + H+ [periplasm] -> Bosentan Glucuronide [cytosol] + H+ [cytosol]. Glucuronate transport in via proton symport Bosentan Glucuronide, periplasmatic, no gene assigned.
- Bosentan [cytosol] -> Bosentan [periplasm]. beta-glucuronidase reaction product export Bosentan, periplasmatic, no gene assigned.
- Bosentan [extracellular space] <-> Bosentan [periplasm]. Bosentan diffusion extracellular to periplasm, no gene assigned.
- Biotin [extracellular space] <-> Biotin [periplasm]. Biotin diffusion extracellular to periplasm, no gene assigned.
- Biotin [periplasm] <-> Biotin [cytosol]. Biotin uptake via permease (reversible), periplasmatic, no gene assigned.
- butanesulfonate [extracellular space] <-> butanesulfonate [periplasm]. butanesulfonate diffusion extracellular to periplasm, no gene assigned.
- ATP [cytosol] + butanesulfonate [periplasm] + H2O [cytosol] -> ADP [cytosol] + butanesulfonate [cytosol] + H+ [cytosol] + phosphate [cytosol]. butanesulfonate transport via ABC system, periplasmatic, no gene assigned.
- Butyrate [extracellular space] <-> Butyrate [periplasm]. butyrate diffusion extracellular to periplasm, no gene assigned.
- Butyrate [periplasm] + H+ [periplasm] <-> Butyrate [cytosol] + H+ [cytosol]. Butyrate Transport via Proton Symport, Reversible, periplasmatic, no gene assigned.
- Benzoic Acid Glucuronide [extracellular space] <-> Benzoic Acid Glucuronide [periplasm]. Benzoic Acid Glucuronide diffusion extracellular to periplasm, no gene assigned.
- Benzoic Acid Glucuronide [periplasm] + H+ [periplasm] -> Benzoic Acid Glucuronide [cytosol] + H+ [cytosol]. Glucuronate transport in via proton symport Benzoic Acid Glucuronide, periplasmatic, no gene assigned.
- benzoate [cytosol] -> benzoate [periplasm]. beta-glucuronidase reaction product export Benzoate, periplasmatic, no gene assigned.
- benzoate [extracellular space] <-> benzoate [periplasm]. benzoate diffusion extracellular to periplasm, no gene assigned.
- chenodeoxycholate [extracellular space] <-> chenodeoxycholate [periplasm]. chenodeoxycholate diffusion extracellular to periplasm, no gene assigned.
- chenodeoxycholate [periplasm] + H+ [periplasm] <-> chenodeoxycholate [cytosol] + H+ [cytosol]. Bile acid transport, chenodeoxycholate, periplasmatic, no gene assigned.
- calcium(2+) [extracellular space] <-> calcium(2+) [periplasm]. calcium(2+) diffusion extracellular to periplasm (EC 3.6.3.8), no gene assigned.
- calcium(2+) [periplasm] + H+ [cytosol] -> calcium(2+) [cytosol] + H+ [periplasm]. Calcium transport via proton antiport, irreversible, periplasmatic, no gene assigned.
- S-carboxy ibuprofen glucuronide [extracellular space] <-> S-carboxy ibuprofen glucuronide [periplasm]. S-carboxy ibuprofen glucuronide diffusion extracellular to periplasm, no gene assigned.
- S-carboxy ibuprofen glucuronide [periplasm] + H+ [periplasm] -> S-carboxy ibuprofen glucuronide [cytosol] + H+ [cytosol]. Glucuronate transport in via proton symport (in),S-carboxy ibuprofen glucuronide, periplasmatic, no gene assigned.
- S-carboxy ibuprofen [cytosol] -> S-carboxy ibuprofen [periplasm]. beta-glucuronidase reaction product export,S-carboxy ibuprofen, periplasmatic, no gene assigned.
- S-carboxy ibuprofen [extracellular space] <-> S-carboxy ibuprofen [periplasm]. S-carboxy ibuprofen diffusion extracellular to periplasm, no gene assigned.
- Cob(I)alamin [extracellular space] <-> Cob(I)alamin [periplasm]. Cob(I)alamin diffusion extracellular to periplasm, no gene assigned.
- ATP [cytosol] + Cob(I)alamin [periplasm] + H2O [cytosol] -> ADP [cytosol] + Cob(I)alamin [cytosol] + H+ [cytosol] + phosphate [cytosol]. Cob(1)alamin transport via ABC system, periplasmatic (EC 3.6.3.33), no gene assigned.
- Cob(I)alamin [cytosol] -> Cob(I)alamin [periplasm]. Cobalamin secretion, periplasmatic, no gene assigned.
- Cob(II)alamin [extracellular space] <-> Cob(II)alamin [periplasm]. Cob(II)alamin diffusion extracellular to periplasm, no gene assigned.
- ATP [cytosol] + Cob(II)alamin [periplasm] + H2O [cytosol] -> ADP [cytosol] + Cob(II)alamin [cytosol] + H+ [cytosol] + phosphate [cytosol]. Cob(II)alamin transport via ABC system, periplasmatic, no gene assigned.
- Carbamazepine Glucuronide [extracellular space] <-> Carbamazepine Glucuronide [periplasm]. Carbamazepine Glucuronide diffusion extracellular to periplasm, no gene assigned.
- Carbamazepine Glucuronide [periplasm] + H+ [periplasm] -> Carbamazepine Glucuronide [cytosol] + H+ [cytosol]. Glucuronate transport in via proton symport Carbamazepine Glucuronide, periplasmatic, no gene assigned.
- Carbamazepine [cytosol] -> Carbamazepine [periplasm]. beta-glucuronidase reaction product export Carbamazepine, periplasmatic, no gene assigned.
- Carbamazepine [extracellular space] <-> Carbamazepine [periplasm]. Carbamazepine diffusion extracellular to periplasm, no gene assigned.
- ATP [cytosol] + Cadmium [cytosol] + H2O [cytosol] -> ADP [cytosol] + Cadmium [periplasm] + H+ [cytosol] + phosphate [cytosol]. cadmium transport out via ABC system, periplasmatic, no gene assigned.
- Cadmium [extracellular space] <-> Cadmium [periplasm]. Cadmium diffusion extracellular to periplasm, no gene assigned.
- CD6168 Glucuronide [extracellular space] <-> CD6168 Glucuronide [periplasm]. CD6168 Glucuronide diffusion extracellular to periplasm, no gene assigned.
- CD6168 Glucuronide [periplasm] + H+ [periplasm] -> CD6168 Glucuronide [cytosol] + H+ [cytosol]. Glucuronate transport in via proton symport CD6168 Glucuronide, periplasmatic, no gene assigned.
- CD6168 [cytosol] -> CD6168 [periplasm]. beta-glucuronidase reaction product export CD6168, periplasmatic, no gene assigned.
- CD6168 [extracellular space] <-> CD6168 [periplasm]. CD6168 diffusion extracellular to periplasm, no gene assigned.
- cellobiose [extracellular space] <-> cellobiose [periplasm]. cellobiose diffusion extracellular to periplasm, no gene assigned.
- cellobiose [periplasm] + Phosphoenolpyruvate [cytosol] -> 6-Phospho-beta-D-glucosyl-(1,4)-D-glucose [cytosol] + Pyruvate [cytosol]. cellobiose transport via PEPPyr PTS, periplasmatic, no gene assigned.
- L-cysteinylglycine [extracellular space] <-> L-cysteinylglycine [periplasm]. L-cysteinylglycine diffusion extracellular to periplasm, no gene assigned.
- ATP [cytosol] + L-cysteinylglycine [periplasm] + H2O [cytosol] -> ADP [cytosol] + L-cysteinylglycine [cytosol] + H+ [cytosol] + phosphate [cytosol]. L-cysteinylglycine transport via ABC system, periplasmatic, no gene assigned.
- Chloramphenicol 3-Glucuronide [extracellular space] <-> Chloramphenicol 3-Glucuronide [periplasm]. Chloramphenicol 3-Glucuronide diffusion extracellular to periplasm, no gene assigned.
- Chloramphenicol 3-Glucuronide [periplasm] + H+ [periplasm] -> Chloramphenicol 3-Glucuronide [cytosol] + H+ [cytosol]. Glucuronate transport in via proton symport Chloramphenicol 3-Glucuronide, periplasmatic, no gene assigned.
- Chloramphenicol [cytosol] -> Chloramphenicol [periplasm]. beta-glucuronidase reaction product export Chloramphenicol, periplasmatic, no gene assigned.
- Chloramphenicol [extracellular space] <-> Chloramphenicol [periplasm]. Chloramphenicol diffusion extracellular to periplasm, no gene assigned.
- Cholate [extracellular space] <-> Cholate [periplasm]. Cholate diffusion extracellular to periplasm, no gene assigned.
- Cholate [periplasm] + H+ [periplasm] <-> Cholate [cytosol] + H+ [cytosol]. Bile acid transport, cholate, periplasmatic, no gene assigned.
- Choline [extracellular space] <-> Choline [periplasm]. Choline diffusion extracellular to periplasm, no gene assigned.
- Choline [periplasm] + H+ [periplasm] <-> Choline [cytosol] + H+ [cytosol]. choline transport via proton symport, reversible, periplasmatic, no gene assigned.
- Citrate [extracellular space] <-> Citrate [periplasm]. Citrate diffusion extracellular to periplasm, no gene assigned.
- Citrate [periplasm] + Succinate [cytosol] <-> Citrate [cytosol] + Succinate [periplasm]. Citrate transport via succinate antiport, periplasmatic, no gene assigned.
- 2 H+ [periplasm] + Succinate [periplasm] -> 2 H+ [cytosol] + Succinate [cytosol]. succinate transport via proton symport (2 H), periplasmatic, no gene assigned.
- Succinate [cytosol] <-> Succinate [periplasm]. Succinate transport via diffusion, periplasmatic, no gene assigned.
- 3 H+ [periplasm] + Succinate [periplasm] -> 3 H+ [cytosol] + Succinate [cytosol]. Succintate transport via proton symport (3 H), periplasmatic, no gene assigned.
- Succinate [extracellular space] <-> Succinate [periplasm]. Succinate diffusion extracellular to periplasm, no gene assigned.
- ATP [cytosol] + 2 Citrate [periplasm] + Fe3+ [periplasm] + H2O [cytosol] -> ADP [cytosol] + 2 Citrate [cytosol] + Fe3+ [cytosol] + H+ [cytosol] + phosphate [cytosol]. iron (III) dicitrate transport via ABC system, periplasmatic, no gene assigned.
- Carboxycelecoxib Glucuronide [extracellular space] <-> Carboxycelecoxib Glucuronide [periplasm]. Carboxycelecoxib Glucuronide diffusion extracellular to periplasm, no gene assigned.
- Carboxycelecoxib Glucuronide [periplasm] + H+ [periplasm] -> Carboxycelecoxib Glucuronide [cytosol] + H+ [cytosol]. Glucuronate transport in via proton symport Carboxycelecoxib Glucuronide, periplasmatic, no gene assigned.
- Carboxycelecoxib [cytosol] -> Carboxycelecoxib [periplasm]. beta-glucuronidase reaction product export Carboxycelecoxib, periplasmatic, no gene assigned.
- Carboxycelecoxib [extracellular space] <-> Carboxycelecoxib [periplasm]. Carboxycelecoxib diffusion extracellular to periplasm, no gene assigned.
- Celecoxib Glucuronide [extracellular space] <-> Celecoxib Glucuronide [periplasm]. Celecoxib Glucuronide diffusion extracellular to periplasm, no gene assigned.
- Celecoxib Glucuronide [periplasm] + H+ [periplasm] -> Celecoxib Glucuronide [cytosol] + H+ [cytosol]. Glucuronate transport in via proton symport Celecoxib Glucuronide, periplasmatic, no gene assigned.
- Celecoxib [cytosol] -> Celecoxib [periplasm]. beta-glucuronidase reaction product export Celecoxib, periplasmatic, no gene assigned.
- Celecoxib [extracellular space] <-> Celecoxib [periplasm]. Celecoxib diffusion extracellular to periplasm, no gene assigned.
- Clopidogrel Carboxylic Acid [cytosol] -> Clopidogrel Carboxylic Acid [periplasm]. beta-glucuronidase reaction product export Clopidogrel Carboxylic Acid, periplasmatic, no gene assigned.
- Clopidogrel Carboxylic Acid [extracellular space] <-> Clopidogrel Carboxylic Acid [periplasm]. Clopidogrel Carboxylic Acid diffusion extracellular to periplasm, no gene assigned.
- Clopidogrel Acyl-Beta-D-Glucuronide [extracellular space] <-> Clopidogrel Acyl-Beta-D-Glucuronide [periplasm]. Clopidogrel Acyl-Beta-D-Glucuronide diffusion extracellular to periplasm, no gene assigned.
- Clopidogrel Acyl-Beta-D-Glucuronide [periplasm] + H+ [periplasm] -> Clopidogrel Acyl-Beta-D-Glucuronide [cytosol] + H+ [cytosol]. Glucuronate transport in via proton symport Clopidogrel Acyl-Beta-D-Glucuronide, periplasmatic, no gene assigned.
- Chloride [extracellular space] <-> Chloride [periplasm]. Chloride diffusion extracellular to periplasm, no gene assigned.
- Chloride [periplasm] <-> Chloride [cytosol]. Major Facilitator(MFS) TCDB:2.A.1.14.6, periplasmatic, no gene assigned.
- CO2 [extracellular space] <-> CO2 [periplasm]. carbon dioxide diffusion extracellular to periplasm, no gene assigned.
- CO2 [periplasm] <-> CO2 [cytosol]. CO2 Transporter via Diffusion, periplasmatic, no gene assigned.
- Co2+ [extracellular space] <-> Co2+ [periplasm]. Co2+ diffusion extracellular to periplasm, no gene assigned.
- Co2+ [cytosol] <-> Co2+ [periplasm]. cobalt transport in/out via permease (no H+), periplasmatic, no gene assigned.
- L-Carnitine [extracellular space] <-> L-Carnitine [periplasm]. L-Carnitine diffusion extracellular to periplasm, no gene assigned.
- L-Carnitine [periplasm] + gamma-butyrobetaine [cytosol] <-> L-Carnitine [cytosol] + gamma-butyrobetaine [periplasm]. Carnitine/butyrobetaine antiporter, periplasmatic, no gene assigned.
- gamma-butyrobetaine [extracellular space] <-> gamma-butyrobetaine [periplasm]. gamma-butyrobetaine diffusion extracellular to periplasm, no gene assigned.
- cerivastatin-M1 [cytosol] -> cerivastatin-M1 [periplasm]. beta-glucuronidase reaction product export cerivastatin-M1, periplasmatic, no gene assigned.
- cerivastatin-M1 [extracellular space] <-> cerivastatin-M1 [periplasm]. cerivastatin-M1 diffusion extracellular to periplasm, no gene assigned.
- cerivastatin-M23 [cytosol] -> cerivastatin-M23 [periplasm]. beta-glucuronidase reaction product export cerivastatin-M23, periplasmatic, no gene assigned.
- cerivastatin-M23 [extracellular space] <-> cerivastatin-M23 [periplasm]. cerivastatin-M23 diffusion extracellular to periplasm, no gene assigned.
- cytosine [extracellular space] <-> cytosine [periplasm]. cytosine diffusion extracellular to periplasm, no gene assigned.

Subsystem: Transport, periplasmatic